iMb5G_B1 (SBRG/bigg_models_data): nitrate reduction V (assimilatory)
Organism: an organism or community that the file does not name
3 reactions and 5 genes.

1. no2 reductase (nadh) (NTRIRx), EC 1.7.1.4
   3 NADH + 5 H+ + nitrite => 2 H2O + 3 NAD+ + ammonium  (cytoplasm)
   Genes: (METBU_RS0104225) or (METBU_RS0120025) or (METBU_RS23135) or (METBU_RS0106300) or (METBU_RS0106305)

2. no2 reductase (nadph) (NTRIRy), EC 1.7.1.4
   5 H+ + 3 NADPH + nitrite => 2 H2O + 3 NADP+ + ammonium  (cytoplasm)
   Genes: (METBU_RS0104225) or (METBU_RS0120025) or (METBU_RS23135) or (METBU_RS0106300) or (METBU_RS0106305)

3. nh4 synthase (spontaneous) (AMSs)
   H+ + ammonia <=> ammonium  (cytoplasm)

Genes: METBU_RS0104225, METBU_RS0120025, METBU_RS23135, METBU_RS0106300, METBU_RS0106305